Achromobacter xylosoxidans GCF_003031105.1 (cristalzucsd/Achromobacter_xylosoxidans): Glycerophospholipid metabolism (part 2 of 2)
Organism: Achromobacter xylosoxidans
159 reactions and 31 genes.
The model file names no subsystems; reactions are grouped by the subsystem or pathway that their identifiers have in BiGG, VMH, KEGG or MetaCyc, so a group may be only a fragment of its pathway.

reaction | equation | compartment | EC | gene rule | PMID
Lysophospholipase L1 (2-acylglycerophosphotidate, n-C18:0) (periplasm) | 1-octadecanoyl-sn-glycerol 3-phosphate + H2O → H+ + Octadecanoate (n-C18:0) + Glycerol 3-phosphate | periplasm | 3.1.1.5 | I6I48_RS06540 [WP_045952884.1] | -
Phosphatidylglycerol phosphate phosphatase (periplasm, n-C14:0) | H2O + Phosphatidylglycerophosphate (didodecanoyl, n-C12:0) → Phosphatidylglycerol (didodecanoyl, n-C12:0) + Phosphate | periplasm | 3.1.3.27 | G_WP_076415829__46__1 [WP_076415829.1] | -
Phosphatidylglycerol phosphate phosphatase (periplasm, n-C18:1) | H2O + Phosphatidylglycerophosphate (dioctadec-11-enoyl, n-C18:1) → Phosphatidylglycerol (dioctadec-11-enoyl, n-C18:1) + Phosphate | periplasm | 3.1.3.27 | G_WP_076415829__46__1 [WP_076415829.1] | -
Lysophospholipase L2 (2-acylglycerophosphoethanolamine, n-C16:0) | 2-Acyl-sn-glycero-3-phosphoethanolamine (n-C16:0) + H2O → H+ + Sn-Glycero-3-phosphoethanolamine + Hexadecanoate (n-C16:0) | cytoplasm | 3.1.1.5 | I6I48_RS06540 [WP_045952884.1] | -
2-acyl-glycerophospho-ethanolamine acyltransferase (n-C16:0) | ATP + 2-Acyl-sn-glycero-3-phosphoethanolamine (n-C16:0) + Hexadecanoate (n-C16:0) → Diphosphate + Phosphatidylethanolamine (dihexadecanoyl, n-C16:0) + AMP | cytoplasm | 2.3.1.40 | G_WP_192888220__46__1 [WP_192888220.1] or G_WP_107316420__46__1 [WP_107316420.1] or G_WP_076468543__46__1 [WP_076468543.1] or G_WP_107315832__46__1 [WP_107315832.1] or G_WP_104413349__46__1 [WP_104413349.1] or G_WP_107316704__46__1 [WP_107316704.1] | -
2-acyl-glycerophospho-glycerol acyltransferase (n-C16:0) | ATP + 2-Acyl-sn-glycero-3-phosphoglycerol (n-C16:0) + Hexadecanoate (n-C16:0) → Diphosphate + Phosphatidylglycerol (dihexadecanoyl, n-C16:0) + AMP | cytoplasm | - | G_WP_107316704__46__1 [WP_107316704.1] | -
Phosphatidylglycerol phosphate phosphatase (periplasm, n-C16:1) | H2O + Phosphatidylglycerophosphate (dihexadec-9-enoyl, n-C16:1) → Phosphatidylglycerol (dihexadec-9-enoyl, n-C16:1) + Phosphate | periplasm | 3.1.3.27 | G_WP_076415829__46__1 [WP_076415829.1] | -
Lysophospholipase L1 (2-acylglycerophosphotidate, n-C12:0) (periplasm) | 1-dodecanoyl-sn-glycerol 3-phosphate + H2O → H+ + Dodecanoate (n-C12:0) + Glycerol 3-phosphate | periplasm | 3.1.1.5 | I6I48_RS06540 [WP_045952884.1] | -
Lysophospholipase L1 (2-acylglycerophosphotidate, n-C14:0) (periplasm) | H2O + 1-tetradecanoyl-sn-glycerol 3-phosphate → H+ + Tetradecanoate (n-C14:0) + Glycerol 3-phosphate | periplasm | 3.1.1.5 | I6I48_RS06540 [WP_045952884.1] | -
Lysophospholipase L2 (2-acylglycerophosphotidate, n-C12:0) | 2-dodecanoyl-sn-glycerol 3-phosphate + H2O → 2 H+ + Glycerol 3-phosphate + Dodecanoate (n-C12:0) | cytoplasm | 3.1.1.5 | I6I48_RS06540 [WP_045952884.1] | -
2-acyl-glycerophospho-ethanolamine acyltransferase (n-C12:0) | 2-Acyl-sn-glycero-3-phosphoethanolamine (n-C12:0) + ATP + Dodecanoate (n-C12:0) → Phosphatidylethanolamine (didodecanoyl, n-C12:0) + Diphosphate + AMP | cytoplasm | - | G_WP_192888220__46__1 [WP_192888220.1] or G_WP_107316420__46__1 [WP_107316420.1] or G_WP_076468543__46__1 [WP_076468543.1] or G_WP_107315832__46__1 [WP_107315832.1] or G_WP_104413349__46__1 [WP_104413349.1] or G_WP_107316704__46__1 [WP_107316704.1] | -
2-acyl-glycerophospho-glycerol acyltransferase (n-C12:0) | 2-Acyl-sn-glycero-3-phosphoglycerol (n-C12:0) + ATP + Dodecanoate (n-C12:0) → Phosphatidylglycerol (didodecanoyl, n-C12:0) + Diphosphate + AMP | cytoplasm | - | G_WP_192888220__46__1 [WP_192888220.1] or G_WP_107316420__46__1 [WP_107316420.1] or G_WP_076468543__46__1 [WP_076468543.1] or G_WP_107315832__46__1 [WP_107315832.1] or G_WP_104413349__46__1 [WP_104413349.1] or G_WP_107316704__46__1 [WP_107316704.1] | -
Lysophospholipase L1 (2-acylglycerophosphotidate, n-C16:1) (periplasm) | H2O + 1-hexadec-9-enoyl-sn-glycerol 3-phosphate → H+ + Glycerol 3-phosphate + Hexadecenoate (n-C16:1) | periplasm | - | I6I48_RS06540 [WP_045952884.1] | -
Lysophospholipase L1 (2-acylglycerophosphotidate, n-C16:0) (periplasm) | H2O + 1-hexadecanoyl-sn-glycerol 3-phosphate → Hexadecanoate (n-C16:0) + H+ + Glycerol 3-phosphate | periplasm | 3.1.1.5 | I6I48_RS06540 [WP_045952884.1] | -
Lysophospholipase L2 (2-acylglycerophosphotidate, n-C14:0) | 2-tetradecanoyl-sn-glycerol 3-phosphate + H2O → 2 H+ + Glycerol 3-phosphate + Tetradecanoate (n-C14:0) | cytoplasm | 3.1.1.5 | I6I48_RS06540 [WP_045952884.1] | -
2-acyl-glycerophospho-ethanolamine acyltransferase (n-C14:0) | 2-Acyl-sn-glycero-3-phosphoethanolamine (n-C14:0) + ATP + Tetradecanoate (n-C14:0) → Diphosphate + Phosphatidylethanolamine (ditetradecanoyl, n-C14:0) + AMP | cytoplasm | - | G_WP_192888220__46__1 [WP_192888220.1] or G_WP_107316420__46__1 [WP_107316420.1] or G_WP_076468543__46__1 [WP_076468543.1] or G_WP_107315832__46__1 [WP_107315832.1] or G_WP_104413349__46__1 [WP_104413349.1] or G_WP_107316704__46__1 [WP_107316704.1] | -
2-acyl-glycerophospho-glycerol acyltransferase (n-C14:0) | ATP + Tetradecanoate (n-C14:0) + 2-Acyl-sn-glycero-3-phosphoglycerol (n-C14:0) → Diphosphate + AMP + Phosphatidylglycerol (ditetradecanoyl, n-C14:0) | cytoplasm | - | G_WP_192888220__46__1 [WP_192888220.1] or G_WP_107316420__46__1 [WP_107316420.1] or G_WP_076468543__46__1 [WP_076468543.1] or G_WP_107315832__46__1 [WP_107315832.1] or G_WP_104413349__46__1 [WP_104413349.1] or G_WP_107316704__46__1 [WP_107316704.1] | -
Lysophospholipase L2 (2-acylglycerophosphotidate, n-C16:0) | 2-hexadecanoyl-sn-glycerol 3-phosphate + H2O → 2 H+ + Glycerol 3-phosphate + Hexadecanoate (n-C16:0) | cytoplasm | 3.1.1.5 | I6I48_RS06540 [WP_045952884.1] | -
Lysophospholipase L2 (2-acylglycerophosphotidate, n-C16:1) | H2O + 2-hexadec-9-enoyl-sn-glycerol 3-phosphate → 2 H+ + Hexadecenoate (n-C16:1) + Glycerol 3-phosphate | cytoplasm | - | I6I48_RS06540 [WP_045952884.1] | -
2-acyl-glycerophospho-ethanolamine acyltransferase (n-C16:1) | Hexadecenoate (n-C16:1) + ATP + 2-Acyl-sn-glycero-3-phosphoethanolamine (n-C16:1) → Diphosphate + Phosphatidylethanolamine (dihexadec-9enoyl, n-C16:1) + AMP | cytoplasm | - | G_WP_107316704__46__1 [WP_107316704.1] | -
2-acyl-glycerophospho-glycerol acyltransferase (n-C16:1) | Hexadecenoate (n-C16:1) + ATP + 2-Acyl-sn-glycero-3-phosphoglycerol (n-C16:1) → Phosphatidylglycerol (dihexadec-9-enoyl, n-C16:1) + Diphosphate + AMP | cytoplasm | - | G_WP_192888220__46__1 [WP_192888220.1] or G_WP_107316420__46__1 [WP_107316420.1] or G_WP_076468543__46__1 [WP_076468543.1] or G_WP_107315832__46__1 [WP_107315832.1] or G_WP_104413349__46__1 [WP_104413349.1] or G_WP_107316704__46__1 [WP_107316704.1] | -
Lysophospholipase L2 (2-acylglycerophosphotidate, n-C18:0) | 2-octadecanoyl-sn-glycerol 3-phosphate + H2O → 2 H+ + Glycerol 3-phosphate + Octadecanoate (n-C18:0) | cytoplasm | 3.1.1.5 | I6I48_RS06540 [WP_045952884.1] | -
Apolipoprotein N-acyltransferase (phosphatidylethanolamine, periplasm) | Applipoprotein + Phosphatidylethanolamine (dihexadecanoyl, n-C16:0) → Lipoprotein + 2-Acyl-sn-glycero-3-phosphoethanolamine (n-C16:0) | periplasm | - | G_WP_107316739__46__1 [WP_107316739.1] | -
Lysophospholipase L1 (2-acylglycerophosphoglycerol, n-C18:0) (periplasm) | H2O + 1-Acyl-sn-glycero-3-phosphoglycerol (n-C18:0) → H+ + Octadecanoate (n-C18:0) + Glycerophosphoglycerol | periplasm | - | G_WP_006388174__46__1 [WP_006388174.1] | -
Lysophospholipase L1 (2-acylglycerophosphoglycerol, n-C18:1) (periplasm) | H2O + 1-Acyl-sn-glycero-3-phosphoglycerol (n-C18:1) → Octadecenoate (n-C18:1) + H+ + Glycerophosphoglycerol | periplasm | - | G_WP_006388174__46__1 [WP_006388174.1] | -
Lysophospholipase L1 (2-acylglycerophosphoethanolamine, n-C14:1) (periplasm) | H2O + 1-Acyl-sn-glycero-3-phosphoethanolamine (n-C14:1) → H+ + Sn-Glycero-3-phosphoethanolamine + Tetradecenoate (n-C14:1) | periplasm | - | G_WP_006388174__46__1 [WP_006388174.1] | -
Glycerophosphodiester phosphodiesterase (Glycerophosphoethanolamine) | H2O + Sn-Glycero-3-phosphoethanolamine → H+ + Glycerol 3-phosphate + Ethanolamine | periplasm | 3.1.4.46, 3.1.4.2 | G_WP_006388171__46__1 [WP_006388171.1] | -
Lysophospholipase L1 (2-acylglycerophosphoethanolamine, n-C16:0) (periplasm) | H2O + 1-Acyl-sn-glycero-3-phosphoethanolamine (n-C16:0) → Hexadecanoate (n-C16:0) + H+ + Sn-Glycero-3-phosphoethanolamine | periplasm | - | G_WP_006388174__46__1 [WP_006388174.1] | -
Lysophospholipase L1 (2-acylglycerophosphoethanolamine, n-C18:0) (periplasm) | H2O + 1-Acyl-sn-glycero-3-phosphoethanolamine (n-C18:0) → H+ + Sn-Glycero-3-phosphoethanolamine + Octadecanoate (n-C18:0) | periplasm | - | G_WP_006388174__46__1 [WP_006388174.1] | -
Lysophospholipase L1 (2-acylglycerophosphoethanolamine, n-C18:1) (periplasm) | H2O + 1-Acyl-sn-glycero-3-phosphoethanolamine (n-C18:1) → Octadecenoate (n-C18:1) + H+ + Sn-Glycero-3-phosphoethanolamine | periplasm | - | G_WP_006388174__46__1 [WP_006388174.1] | -
Lysophospholipase L1 (2-acylglycerophosphoglycerol, n-C16:0) (periplasm) | H2O + 1-Acyl-sn-glycero-3-phosphoglycerol (n-C16:0) → Hexadecanoate (n-C16:0) + H+ + Glycerophosphoglycerol | periplasm | - | G_WP_006388174__46__1 [WP_006388174.1] | -
Lysophospholipase L1 (2-acylglycerophosphoglycerol, n-C16:1) (periplasm) | H2O + 1-Acyl-sn-glycero-3-phosphoglycerol (n-C16:1) → H+ + Glycerophosphoglycerol + Hexadecenoate (n-C16:1) | periplasm | - | G_WP_006388174__46__1 [WP_006388174.1] | -
Lysophospholipase L1 (2-acylglycerophosphoglycerol, n-C12:0) (periplasm) | H2O + 1-Acyl-sn-glycero-3-phosphoglycerol (n-C12:0) → H+ + Glycerophosphoglycerol + Dodecanoate (n-C12:0) | periplasm | - | G_WP_006388174__46__1 [WP_006388174.1] | -
Lysophospholipase L1 (2-acylglycerophosphoethanolamine, n-C14:0) (periplasm) | H2O + 1-Acyl-sn-glycero-3-phosphoethanolamine (n-C14:0) → H+ + Sn-Glycero-3-phosphoethanolamine + Tetradecanoate (n-C14:0) | periplasm | - | G_WP_006388174__46__1 [WP_006388174.1] | -
Lysophospholipase L1 (2-acylglycerophosphoethanolamine, n-C16:1) (periplasm) | H2O + 1-Acyl-sn-glycero-3-phosphoethanolamine (n-C16:1) → H+ + Sn-Glycero-3-phosphoethanolamine + Hexadecenoate (n-C16:1) | periplasm | - | G_WP_006388174__46__1 [WP_006388174.1] | -
Lysophospholipase L1 (2-acylglycerophosphoglycerol, n-C14:0) (periplasm) | H2O + 1-Acyl-sn-glycero-3-phosphoglycerol (n-C14:0) → H+ + Tetradecanoate (n-C14:0) + Glycerophosphoglycerol | periplasm | - | G_WP_006388174__46__1 [WP_006388174.1] | -
Lysophospholipase L1 (2-acylglycerophosphotidate, n-C18:1) (periplasm) | H2O + 1-octadec-11-enoyl-sn-glycerol 3-phosphate → Octadecenoate (n-C18:1) + H+ + Glycerol 3-phosphate | periplasm | - | G_WP_006388174__46__1 [WP_006388174.1] | -
Phosphatidylserine decarboxylase (n-C14:0) | H+ + Phosphatidylserine (ditetradecanoyl, n-C14:0) → Phosphatidylethanolamine (ditetradecanoyl, n-C14:0) + CO2 | cytoplasm | - | G_WP_047990735__46__1 [WP_047990735.1] | -
Acyl-(acyl carrier protein):phosphate acyltransferase (C14:0) | H+ + Phosphate + Myristoyl-ACP (n-C14:0ACP) → Tetradecanoyl-phosphate (n-C14:0) + Acyl carrier protein | cytoplasm | - | acpP [WP_005012191.1] and G_WP_026382573__46__1 [WP_026382573.1] | -
Acylphosphatase (C14:0) | Tetradecanoyl-phosphate (n-C14:0) + H2O → 2 H+ + Phosphate + Tetradecanoate (n-C14:0) | cytoplasm | - | I6I48_RS04295 [WP_006389519.1] | -
Acyl-(acyl carrier protein):phosphate acyltransferase (C14:1) | H+ + Cis-tetradec-7-enoyl-[acyl-carrier protein] (n-C14:1) + Phosphate → Tetradecanoyl-phosphate (n-C14:1) + Acyl carrier protein | cytoplasm | - | acpP [WP_005012191.1] and G_WP_026382573__46__1 [WP_026382573.1] | -
Acylphosphatase (C14:1) | Tetradecanoyl-phosphate (n-C14:1) + H2O → 2 H+ + Phosphate + Tetradecenoate (n-C14:1) | cytoplasm | - | I6I48_RS04295 [WP_006389519.1] | -
Acyl-(acyl carrier protein):phosphate acyltransferase (C16:1) | H+ + Cis-hexadec-9-enoyl-[acyl-carrier protein] (n-C16:1) + Phosphate → Hexadecanoyl-phosphate (n-C16:1) + Acyl carrier protein | cytoplasm | - | G_WP_026382573__46__1 [WP_026382573.1] | -
Acylphosphatase (C16:1) | Hexadecanoyl-phosphate (n-C16:1) + H2O → 2 H+ + Hexadecenoate (n-C16:1) + Phosphate | cytoplasm | - | I6I48_RS04295 [WP_006389519.1] | -
Acyl-(acyl carrier protein):phosphate acyltransferase (C18:0) | H+ + Phosphate + Octadecanoyl-ACP (n-C18:0ACP) → Octadecanoyl-phosphate (n-C18:0) + Acyl carrier protein | cytoplasm | - | G_WP_026382573__46__1 [WP_026382573.1] | -
Acylphosphatase (C18:0) | H2O + Octadecanoyl-phosphate (n-C18:0) → 2 H+ + Octadecanoate (n-C18:0) + Phosphate | cytoplasm | - | I6I48_RS04295 [WP_006389519.1] | -
Acyl-(acyl carrier protein):phosphate acyltransferase (C12:0) | H+ + Phosphate + Dodecanoyl-ACP (n-C12:0ACP) → Dodecanoly-phosphate (n-C12:0) + Acyl carrier protein | cytoplasm | - | G_WP_026382573__46__1 [WP_026382573.1] and acpP [WP_005012191.1] | -
Acylphosphatase (C12:0) | Dodecanoly-phosphate (n-C12:0) + H2O → 2 H+ + Phosphate + Dodecanoate (n-C12:0) | cytoplasm | - | I6I48_RS04295 [WP_006389519.1] | -
Acyl-(acyl carrier protein):phosphate acyltransferase (C16:0) | H+ + Phosphate + Palmitoyl-ACP (n-C16:0ACP) → Hexadecanoyl-phosphate (n-C16:0) + Acyl carrier protein | cytoplasm | - | acpP [WP_005012191.1] and G_WP_026382573__46__1 [WP_026382573.1] | -
Acylphosphatase (C16:0) | Hexadecanoyl-phosphate (n-C16:0) + H2O → 2 H+ + Phosphate + Hexadecanoate (n-C16:0) | cytoplasm | - | I6I48_RS04295 [WP_006389519.1] | -
Acyl-(acyl carrier protein):phosphate acyltransferase (C18:1) | H+ + Phosphate + Cis-octadec-11-enoyl-[acyl-carrier protein] (n-C18:1) → Octadecanoyl-phosphate (n-C18:1) + Acyl carrier protein | cytoplasm | - | acpP [WP_005012191.1] and G_WP_026382573__46__1 [WP_026382573.1] | -
Acylphosphatase (C18:1) | H2O + Octadecanoyl-phosphate (n-C18:1) → 2 H+ + Octadecenoate (n-C18:1) + Phosphate | cytoplasm | - | I6I48_RS04295 [WP_006389519.1] | -
2-acyl-glycerophospho-glycerol acyltransferase (n-C18:1) | Octadecenoate (n-C18:1) + ATP + 2-Acyl-sn-glycero-3-phosphoglycerol (n-C18:1) → Diphosphate + Phosphatidylglycerol (dioctadec-11-enoyl, n-C18:1) + AMP | cytoplasm | - | G_WP_107316704__46__1 [WP_107316704.1] | -
2-acyl-glycerophospho-ethanolamine acyltransferase (n-C18:1) | Octadecenoate (n-C18:1) + ATP + 2-Acyl-sn-glycero-3-phosphoethanolamine (n-C18:1) → Phosphatidylethanolamine (dioctadec-11-enoyl, n-C18:1) + Diphosphate + AMP | cytoplasm | - | G_WP_192888220__46__1 [WP_192888220.1] or G_WP_107316420__46__1 [WP_107316420.1] or G_WP_076468543__46__1 [WP_076468543.1] or G_WP_107315832__46__1 [WP_107315832.1] or G_WP_104413349__46__1 [WP_104413349.1] or G_WP_107316704__46__1 [WP_107316704.1] | -
Diacylglycerol kinase (n-C14:0) | ATP + 1,2-Diacyl-sn-glycerol (ditetradecanoyl, n-C14:0) → H+ + ADP + 1,2-ditetradecanoyl-sn-glycerol 3-phosphate | cytoplasm | - | I6I48_RS32170 [WP_006385962.1] | -
Diacylglycerol kinase (n-C16:0) | ATP + 1,2-Diacyl-sn-glycerol (dihexadecanoyl, n-C16:0) → 1,2-dihexadecanoyl-sn-glycerol 3-phosphate + H+ + ADP | cytoplasm | 2.7.1.107 | I6I48_RS32170 [WP_006385962.1] | -
Diacylglycerol kinase (n-C14:1) | ATP + 1,2-Diacyl-sn-glycerol (ditetradec-7-enoyl, n-C14:1) → H+ + 1,2-ditetradec-7-enoyl-sn-glycerol 3-phosphate + ADP | cytoplasm | - | I6I48_RS32170 [WP_006385962.1] | -
Diacylglycerol kinase (n-C16:1) | ATP + 1,2-Diacyl-sn-glycerol (dihexadec-9-enoyl, n-C16:1) → H+ + ADP + 1,2-dihexadec-9-enoyl-sn-glycerol 3-phosphate | cytoplasm | - | I6I48_RS32170 [WP_006385962.1] | -
Diacylglycerol kinase (n-C18:0) | ATP + 1,2-Diacyl-sn-glycerol (dioctadecanoyl, n-C18:0) → H+ + ADP + 1,2-dioctadecanoyl-sn-glycerol 3-phosphate | cytoplasm | - | I6I48_RS32170 [WP_006385962.1] | -
Diacylglycerol kinase (n-C18:1) | ATP + 1,2-Diacyl-sn-glycerol (dioctadec-11-enoyl, n-C18:1) → H+ + 1,2-dioctadec-11-enoyl-sn-glycerol 3-phosphate + ADP | cytoplasm | - | I6I48_RS32170 [WP_006385962.1] | -
Aldose reductase (acetol) | H+ + Nicotinamide adenine dinucleotide - reduced + Acetol cytosol → Nicotinamide adenine dinucleotide + (R)-Propane-1,2-diol | cytoplasm | - | G_WP_049073028__46__1 [WP_049073028.1] | -
Glycerophosphodiester phosphodiesterase (Glycerophosphocholine) | Sn-Glycero-3-phosphocholine + H2O → H+ + Glycerol 3-phosphate + Choline | cytoplasm | 3.1.4.46, 3.1.4.2 | G_WP_006388171__46__1 [WP_006388171.1] | -
Glycerophosphodiester phosphodiesterase (Glycerophosphoinositol) | H2O + Sn-Glycero-3-phospho-1-inositol → H+ + Glycerol 3-phosphate + Myo-Inositol | cytoplasm | 3.1.4.44 | G_WP_006388171__46__1 [WP_006388171.1] | -
Glycerophosphodiester phosphodiesterase (Glycerophosphocholine) | H2O + Sn-Glycero-3-phosphocholine → H+ + Choline + Glycerol 3-phosphate | periplasm | 3.1.4.46, 3.1.4.2 | G_WP_006388171__46__1 [WP_006388171.1] | -
Glycerophosphodiester phosphodiesterase (Glycerophosphoserine) | H2O + Glycerophosphoserine → H+ + L-Serine + Glycerol 3-phosphate | periplasm | 3.1.4.46 | G_WP_006388171__46__1 [WP_006388171.1] | -
Glycerophosphodiester phosphodiesterase (Glycerophosphoglycerol) | Glycerophosphoglycerol + H2O → H+ + Glycerol 3-phosphate + Glycerol | cytoplasm | 3.1.4.46 | G_WP_006388171__46__1 [WP_006388171.1] | -
Glycerophosphodiester phosphodiesterase (Glycerophosphoserine) | Glycerophosphoserine + H2O → H+ + Glycerol 3-phosphate + L-Serine | cytoplasm | 3.1.4.46 | G_WP_006388171__46__1 [WP_006388171.1] | -
Phospholipase A1 (phosphatidylethanolamine, n-C14:0) (periplasm) | Phosphatidylethanolamine (ditetradecanoyl, n-C14:0) + H2O → 2-Acyl-sn-glycero-3-phosphoethanolamine (n-C14:0) + H+ + Tetradecanoate (n-C14:0) | periplasm | - | G_WP_035199989__46__1 [WP_035199989.1] | -
Phospholipase A1 (phosphatidylethanolamine, n-C16:0) (periplasm) | H2O + Phosphatidylethanolamine (dihexadecanoyl, n-C16:0) → Hexadecanoate (n-C16:0) + H+ + 2-Acyl-sn-glycero-3-phosphoethanolamine (n-C16:0) | periplasm | 3.1.1.32 | G_WP_035199989__46__1 [WP_035199989.1] | -
Phospholipase A1 (phosphatidylethanolamine, n-C18:0) (periplasm) | H2O + Phosphatidylethanolamine (dioctadecanoyl, n-C18:0) → H+ + Octadecanoate (n-C18:0) + 2-Acyl-sn-glycero-3-phosphoethanolamine (n-C18:0) | periplasm | 3.1.1.32 | G_WP_035199989__46__1 [WP_035199989.1] | -
Phospholipase A2 (phosphatidylethanolamine, n-C12:0) (periplasm) | H2O + Phosphatidylethanolamine (didodecanoyl, n-C12:0) → H+ + 1-Acyl-sn-glycero-3-phosphoethanolamine (n-C12:0) + Dodecanoate (n-C12:0) | periplasm | - | G_WP_035199989__46__1 [WP_035199989.1] | -
Lysophospholipase L1 (2-acylglycerophosphoethanolamine, n-C12:0) (periplasm) | H2O + 1-Acyl-sn-glycero-3-phosphoethanolamine (n-C12:0) → H+ + Sn-Glycero-3-phosphoethanolamine + Dodecanoate (n-C12:0) | periplasm | - | G_WP_006388174__46__1 [WP_006388174.1] | -
Phospholipase A1 (phosphatidate, n-C12:0) (periplasm) | H2O + 1,2-didodecanoyl-sn-glycerol 3-phosphate → Dodecanoate (n-C12:0) + 2-dodecanoyl-sn-glycerol 3-phosphate | periplasm | 3.1.1.32 | G_WP_035199989__46__1 [WP_035199989.1] | -
Phospholipase A1 (phosphatidate, n-C14:0) (periplasm) | H2O + 1,2-ditetradecanoyl-sn-glycerol 3-phosphate → 2-tetradecanoyl-sn-glycerol 3-phosphate + Tetradecanoate (n-C14:0) | periplasm | 3.1.1.32 | G_WP_035199989__46__1 [WP_035199989.1] | -
Phospholipase A1 (phosphatidate, n-C14:1) (periplasm) | H2O + 1,2-ditetradec-7-enoyl-sn-glycerol 3-phosphate → 2-tetradec-7-enoyl-sn-glycerol 3-phosphate + Tetradecenoate (n-C14:1) | periplasm | 3.1.1.32 | G_WP_035199989__46__1 [WP_035199989.1] | -
Phospholipase A1 (phosphatidate, n-C16:0) (periplasm) | H2O + 1,2-dihexadecanoyl-sn-glycerol 3-phosphate → Hexadecanoate (n-C16:0) + 2-hexadecanoyl-sn-glycerol 3-phosphate | periplasm | 3.1.1.32 | G_WP_035199989__46__1 [WP_035199989.1] | -
Phospholipase A1 (phosphatidate, n-C18:0) (periplasm) | H2O + 1,2-dioctadecanoyl-sn-glycerol 3-phosphate → Octadecanoate (n-C18:0) + 2-octadecanoyl-sn-glycerol 3-phosphate | periplasm | 3.1.1.32 | G_WP_035199989__46__1 [WP_035199989.1] | -
Diacylglycerol kinase (n-C12:0) | ATP + 1,2-Diacyl-sn-glycerol (didodecanoyl, n-C12:0) → H+ + ADP + 1,2-didodecanoyl-sn-glycerol 3-phosphate | cytoplasm | - | G_WP_107316023__46__1 [WP_107316023.1] | -